One subsystem of Lactobacillus brevis DmCS_003 (Tjmoutinho/Lactobacillus), a genome-scale metabolic model of Levilactobacillus brevis: 3 reactions and 2 genes.
The model file names no subsystems; reactions are grouped by the subsystem or pathway that their identifiers have in BiGG, VMH, KEGG or MetaCyc, so a group may be only a fragment of its pathway.

1. glutamate racemase, EC 5.1.1.3
   L-Glutamate <-> D-Glutamate  (cytosol)
   Genes: 1580__SBML_DOT2SBML_DOT__peg_._716

2. UDP-N-acetylmuramoyl-L-alanine:D-glutamate ligase(ADP-forming), EC 6.3.2.9
   ATP + D-Glutamate + UDP-N-acetylmuramoyl-L-alanine -> ADP + Phosphate + H+ + UDP-N-acetylmuramoyl-L-alanyl-D-glutamate  (cytosol)
   Genes: 1580__SBML_DOT2SBML_DOT__peg_._2557

3. UDP-N-acetylmuramate:L-alanine ligase (ADP-forming), EC 6.3.2.8
   ATP + L-Alanine + UDP-MurNAc -> ADP + Phosphate + H+ + UDP-N-acetylmuramoyl-L-alanine  (cytosol)

Genes: 1580__SBML_DOT2SBML_DOT__peg_._2557, 1580__SBML_DOT2SBML_DOT__peg_._716

Subsystem: D-Glutamine and D-glutamate metabolism